Lysine biosynthesis in Ferroglobus placidus (strain DSM 10642 / AEDII12DO)
Subsystem of Path2Models BMID000000140830, a genome-scale metabolic model of Ferroglobus placidus (strain DSM 10642 / AEDII12DO). It holds 16 reactions and 23 genes.
The model assigns no subsystems; reactions are grouped by the KEGG pathway of their KEGG reaction, so a group may be only a fragment of its pathway. Arrows are two-way because the pipeline did not curate directions.

reaction | equation | compartment | EC | gene rule | PMID
MNXR861_i: ATP:L-aspartate 4-phosphotransferase | ATP + L-aspartate(1-) <-> 4-phosphonato-L-aspartic acid(2-) + ADP | intracellular | 2.7.2.4 | FERP_RS04025 [Ferp_0804] or MetaCyc_GHX0_834_MONOMER or MetaCyc_GHX0_1409_MONOMER or MetaCyc_GHX0_820_MONOMER | -
MNXR832_i: L-Aspartate-4-semialdehyde:NADP+ oxidoreductase (phosphorylating) | H(+) + 4-phosphonato-L-aspartic acid(2-) + NADPH <-> L-aspartate 4-semialdehyde + NADP(+) + phosphate | intracellular | 1.2.1.11 | asd [Ferp_1128] or MetaCyc_GHX0_1150_MONOMER | -
MNXR3044_i: L-Homoserine:NAD+ oxidoreductase | H(+) + NADH(2-) + L-aspartate 4-semialdehyde <-> L-homoserine zwitterion + NAD(+) | intracellular | 1.1.1.3 | FERP_RS00305 [Ferp_0062] | -
MNXR3045_i: L-homoserine:NADP+ oxidoreductase | H(+) + L-aspartate 4-semialdehyde + NADPH <-> L-homoserine zwitterion + NADP(+) | intracellular | 1.1.1.3 | FERP_RS00305 [Ferp_0062] or MetaCyc_GHX0_64_MONOMER | -
MNXR1556_i: 2,3,4,5-Tetrahydrodipicolinate:NADP+ oxidoreductase | H(+) + NADPH + (S)-2,3-dihydrodipicolinate <-> (S)-2,3,4,5-tetrahydrodipicolinate(2-) + NADP(+) | intracellular | 1.3.1.26 | dapB [Ferp_2029] | -
MNXR33992_i: LL-2,6-diaminoheptanedioate:2-oxoglutarate aminotransferase | H(+) + H2O + (S)-2,3,4,5-tetrahydrodipicolinate(2-) + L-glutamate <-> 2-oxoglutarate + (2S,6S)-2,6-diaminopimelic acid dizwitterion | intracellular | 2.6.1.83 | FERP_RS04050 [Ferp_0809] or MetaCyc_GHX0_825_MONOMER | -
MNXR4792_i: N-Succinyl-LL-2,6-diaminoheptanedioate amidohydrolase | succinate(2-) + (2S,6S)-2,6-diaminopimelic acid dizwitterion <-> N-(3-carboxylatopropionyl)-LL-2,6-diaminopimelate(2-) + H2O | intracellular | 3.5.1.18 | FERP_RS03395 [Ferp_0682] or FERP_RS07195 [Ferp_1446] | -
MNXR32377_i: N-Succinyl-L-2,6-diaminoheptanedioate:2-oxoglutarate amino-transferase | L-2-succinylamino-6-oxoheptanedioate(3-) + L-glutamate <-> N-(3-carboxylatopropionyl)-LL-2,6-diaminopimelate(2-) + 2-oxoglutarate | intracellular | 2.6.1.17 | FERP_RS01920 [Ferp_0381] | -
MNXR2925_i: acetyl-CoA:2-oxoglutarate C-acetyltransferase (thioester-hydrolysing, carboxymethyl forming) | H2O + 2-oxoglutarate + acetyl-CoA(4-) <-> H(+) + (2R)-homocitrate + CoA | intracellular | 2.3.3.14, 4.1.3.21 | MetaCyc_GHX0_1438_MONOMER or MetaCyc_GHX0_2338_MONOMER | -
MNXR3441_i: 2-Hydroxybutane-1,2,4-tricarboxylate hydro-lyase | H2O + but-1-ene-1,2,4-tricarboxylate <-> (2R)-homocitrate | intracellular | 4.2.1.114, 4.2.1.36, 4.2.1.79 | FERP_RS10665 [Ferp_2125] | -
MNXR1432_i: LL-2,6-Diaminoheptanedioate 2-epimerase | (2S,6S)-2,6-diaminopimelic acid dizwitterion <-> meso-2,6-diaminopimelic acid dizwitterion | intracellular | 5.1.1.7 | dapF [Ferp_2093] or MetaCyc_GHX0_2139_MONOMER | -
MNXR1430_i: meso-2,6-diaminoheptanedioate carboxy-lyase (L-lysine-forming) | H(+) + meso-2,6-diaminopimelic acid dizwitterion <-> CO(2) + L-lysinium(1+) | intracellular | 4.1.1.20 | lysA [Ferp_0808] or MetaCyc_GHX0_824_MONOMER | -
MNXR15595_i: 2,3,4,5-Tetrahydrodipicolinate:NAD+ oxidoreductase | H(+) + NADH(2-) + (S)-2,3-dihydrodipicolinate <-> (S)-2,3,4,5-tetrahydrodipicolinate(2-) + NAD(+) | intracellular | 1.3.1.26 | dapB [Ferp_2029] | -
MNXR15641_i: R04336 | H(+) + H2O + (S)-2,3,4,5-tetrahydrodipicolinate(2-) <-> (S)-2-amino-6-oxopimelate | intracellular | 3.5.99.- | - | -
MNXR61396_i: L-aspartate-4-semialdehyde hydro-lyase [adding pyruvate and cyclizing; (2S,4S)-4-hydroxy-2,3,4,5-tetrahydrodipicolinate-forming] | pyruvate + L-aspartate 4-semialdehyde <-> H(+) + H2O + (4S)-4-hydroxy-2,3,4,5-tetrahydro-(2S)-dipicolinate | intracellular | 4.3.3.-, 4.3.3.7 | dapA [Ferp_1281] or MetaCyc_GHX0_1304_MONOMER | -
MNXR2911_i: Homoisocitrate hydro-lyase | H2O + but-1-ene-1,2,4-tricarboxylate <-> (1R,2S)-homoisocitrate | intracellular | 4.2.1.114, 4.2.1.36 | FERP_RS10665 [Ferp_2125] | -